Biosynthesis of cofactors - Clostridium sp. SY8519
KEGG pathway cls01240
Organism: Clostridium sp. SY8519 (Prokaryotes > Bacteria > Clostridia > Clostridium)
The steps and any description are KEGG's general ones. This genome's genes are matched to them by orthology.
Only part of this genome's gene assignments is listed here.
Class: Pathway map

[Cobalamin biosynthesis, cobyrinate a,c-diamide => cobalamin (module M00122, complete in this genome)]
1) Cob(II)yrinate a,c diamide => Adenosyl cobyrinate a,c diamide. 2 ATP + 2 Cob(II)yrinate a,c diamide + [Reduced NADPH---hemoprotein reductase] <=> 2 Triphosphate + 2 Adenosyl cobyrinate a,c diamide + [Oxidized NADPH---hemoprotein reductase] (R12184, EC 2.5.1.17). Catalysed by cob(I)alamin adenosyltransferase: BtuR (CXIVA_05530), BtuR (CXIVA_06610).
2) Adenosyl cobyrinate a,c diamide => Adenosyl cobyrinate hexaamide. Adenosyl cobyrinate a,c diamide + 4 L-Glutamine + 4 ATP + 4 H2O <=> Adenosyl cobyrinate hexaamide + 4 L-Glutamate + 4 Orthophosphate + 4 ADP (R05225, EC 6.3.5.10). Catalysed by adenosylcobyric acid synthase: CXIVA_12260.
3) Adenosyl cobyrinate hexaamide => Adenosyl cobinamide. ATP + Adenosyl cobyrinate hexaamide + (R)-1-Aminopropan-2-ol <=> ADP + Orthophosphate + Adenosyl cobinamide (R07302, EC 6.3.1.10). Catalysed by adenosylcobinamide-phosphate synthase: CXIVA_12230.
4) Adenosyl cobinamide => Adenosyl cobinamide phosphate. Adenosyl cobinamide + ATP <=> Adenosyl cobinamide phosphate + ADP (R05221, EC 2.7.1.156). Catalysed by adenosylcobinamide kinase / adenosylcobinamide-phosphate guanylyltransferase: CXIVA_17390. Alternatively: Adenosyl cobinamide + GTP <=> Adenosyl cobinamide phosphate + GDP (R06558, EC 2.7.1.156). Catalysed by adenosylcobinamide kinase / adenosylcobinamide-phosphate guanylyltransferase: CXIVA_17390.
Alternative to steps 3-4: Adenosyl cobyrinate hexaamide => Adenosyl cobinamide phosphate. Adenosyl cobyrinate hexaamide + D-1-Aminopropan-2-ol O-phosphate + ATP <=> Adenosyl cobinamide phosphate + ADP + Orthophosphate (R06529, EC 6.3.1.10). Catalysed by adenosylcobinamide-phosphate synthase: CXIVA_12230.
5) Adenosyl cobinamide phosphate => Adenosine-GDP-cobinamide. Adenosyl cobinamide phosphate + GTP <=> Adenosine-GDP-cobinamide + Diphosphate (R05222, EC 2.7.7.62). Catalysed by adenosylcobinamide kinase / adenosylcobinamide-phosphate guanylyltransferase: CXIVA_17390.
6) New starting compound: Dimethylbenzimidazole => N1-(5-Phospho-alpha-D-ribosyl)-5,6-dimethylbenzimidazole. Nicotinate D-ribonucleotide + Dimethylbenzimidazole <=> Nicotinate + N1-(5-Phospho-alpha-D-ribosyl)-5,6-dimethylbenzimidazole + H+ (R04148, EC 2.4.2.21). Catalysed by nicotinate-nucleotide--dimethylbenzimidazole phosphoribosyltransferase: CXIVA_12320.
7) N1-(5-Phospho-alpha-D-ribosyl)-5,6-dimethylbenzimidazole => alpha-Ribazole. N1-(5-Phospho-alpha-D-ribosyl)-5,6-dimethylbenzimidazole + H2O <=> alpha-Ribazole + Orthophosphate (R04594, EC 3.1.3.73). Catalysed by alpha-ribazole phosphatase: GpmB (CXIVA_14000).
8) Adenosine-GDP-cobinamide + alpha-Ribazole => Cobamide coenzyme. Cobamide coenzyme + GMP <=> Adenosine-GDP-cobinamide + alpha-Ribazole (R05223, EC 2.7.8.26). Catalysed by adenosylcobinamide-GDP ribazoletransferase: CXIVA_17400.

[De novo pyrimidine biosynthesis, glutamine (+ PRPP) => UMP (module M00051, complete in this genome)]
1) L-Glutamine => Carbamoyl phosphate. 2 ATP + L-Glutamine + HCO3- + H2O <=> 2 ADP + Orthophosphate + L-Glutamate + Carbamoyl phosphate (R00575, EC 6.3.5.5). Catalysed by carbamoyl-phosphate synthase large subunit: CarB (CXIVA_16780); carbamoyl-phosphate synthase small subunit: CXIVA_16770.
2) Carbamoyl phosphate => N-Carbamoyl-L-aspartate. Carbamoyl phosphate + L-Aspartate <=> Orthophosphate + N-Carbamoyl-L-aspartate (R01397, EC 2.1.3.2). Catalysed by aspartate carbamoyltransferase catalytic subunit: CXIVA_25990; aspartate carbamoyltransferase regulatory subunit: CXIVA_26000.
3) N-Carbamoyl-L-aspartate => (S)-Dihydroorotate. (S)-Dihydroorotate + H2O <=> N-Carbamoyl-L-aspartate (R01993, EC 3.5.2.3). Catalysed by dihydroorotase: PyrC_(BS) (CXIVA_05210).
4) (S)-Dihydroorotate => Orotate. (S)-Dihydroorotate + NAD+ <=> Orotate + H+ + NADH (R01869, EC 1.3.1.14). Catalysed by dihydroorotate dehydrogenase electron transfer subunit: CXIVA_05190, CXIVA_14360; dihydroorotate dehydrogenase (NAD+) catalytic subunit: PyrD (CXIVA_05180), PyrD (CXIVA_14370).
5) Orotate + 5-Phospho-alpha-D-ribose 1-diphosphate => Orotidine 5'-phosphate. Orotidine 5'-phosphate + Diphosphate <=> Orotate + 5-Phospho-alpha-D-ribose 1-diphosphate (R01870, EC 2.4.2.10). Catalysed by orotate phosphoribosyltransferase: CXIVA_05170.
6) Orotidine 5'-phosphate => UMP. Orotidine 5'-phosphate <=> UMP + CO2 (R00965, EC 4.1.1.23). Catalysed by orotidine-5'-phosphate decarboxylase: CXIVA_05200.

[NAD biosynthesis, aspartate => quinolinate => NAD (module M00115, complete in this genome)]
1) L-Aspartate => Iminoaspartate. L-Aspartate + Oxygen <=> Iminoaspartate + Hydrogen peroxide (R00481, EC 1.4.3.16). Catalysed by L-aspartate oxidase: CXIVA_12400.
2) Iminoaspartate => Quinolinate. Quinolinate + 2 H2O + Orthophosphate <=> Iminoaspartate + Glycerone phosphate (R04292, EC 2.5.1.72). Catalysed by quinolinate synthase: CXIVA_12390.
3) Quinolinate => Nicotinate D-ribonucleotide. Nicotinate D-ribonucleotide + Diphosphate + CO2 <=> Quinolinate + 5-Phospho-alpha-D-ribose 1-diphosphate (R03348, EC 2.4.2.19). Catalysed by nicotinate-nucleotide pyrophosphorylase (carboxylating): CXIVA_12410.
4) Nicotinate D-ribonucleotide => Deamino-NAD+. ATP + Nicotinate D-ribonucleotide <=> Diphosphate + Deamino-NAD+ (R03005, EC 2.7.7.18). Catalysed by nicotinate-nucleotide adenylyltransferase: CXIVA_22680.
5) Deamino-NAD+ => NAD+. ATP + Deamino-NAD+ + L-Glutamine + H2O <=> AMP + Diphosphate + NAD+ + L-Glutamate (R00257, EC 6.3.5.1). Catalysed by NAD+ synthase (glutamine-hydrolysing): CXIVA_21320.

[Pantothenate biosynthesis, valine/L-aspartate => pantothenate (module M00119, complete in this genome)]
1) L-Valine <=> 3-Methyl-2-oxobutanoic acid. L-Valine + 2-Oxoglutarate <=> 3-Methyl-2-oxobutanoic acid + L-Glutamate (R01214, EC 2.6.1.42). Catalysed by branched-chain amino acid aminotransferase: CXIVA_16530.
2) 3-Methyl-2-oxobutanoic acid => 2-Dehydropantoate. 5,10-Methylenetetrahydrofolate + 3-Methyl-2-oxobutanoic acid + H2O <=> Tetrahydrofolate + 2-Dehydropantoate (R01226, EC 2.1.2.11). Catalysed by 3-methyl-2-oxobutanoate hydroxymethyltransferase: CXIVA_22130.
3) 2-Dehydropantoate => (R)-Pantoate. (R)-Pantoate + NADP+ <=> 2-Dehydropantoate + NADPH + H+ (R02472, EC 1.1.1.169). Catalysed by 2-dehydropantoate 2-reductase: CXIVA_10620, CXIVA_11110.
4) New starting compound: L-Aspartate => beta-Alanine. L-Aspartate <=> beta-Alanine + CO2 (R00489, EC 4.1.1.11). Catalysed by aspartate 1-decarboxylase: CXIVA_22150.
5) (R)-Pantoate + beta-Alanine => Pantothenate. ATP + (R)-Pantoate + beta-Alanine <=> AMP + Diphosphate + Pantothenate (R02473, EC 6.3.2.1). Catalysed by pantoate--beta-alanine ligase: CXIVA_22140.

[Coenzyme A biosynthesis, pantothenate => CoA (module M00120, complete in this genome)]
1) Pantothenate => D-4'-Phosphopantothenate. ATP + Pantothenate <=> ADP + D-4'-Phosphopantothenate (R03018, EC 2.7.1.33). Catalysed by type III pantothenate kinase: CXIVA_07530.
2) D-4'-Phosphopantothenate => (R)-4'-Phosphopantothenoyl-L-cysteine. CTP + D-4'-Phosphopantothenate + L-Cysteine <=> CMP + Diphosphate + (R)-4'-Phosphopantothenoyl-L-cysteine (R04231, EC 6.3.2.5). Catalysed by phosphopantothenoylcysteine decarboxylase / phosphopantothenate---cysteine ligase: Dfp (CXIVA_22160).
3) (R)-4'-Phosphopantothenoyl-L-cysteine => Pantetheine 4'-phosphate. (R)-4'-Phosphopantothenoyl-L-cysteine <=> Pantetheine 4'-phosphate + CO2 (R03269, EC 4.1.1.36). Catalysed by phosphopantothenoylcysteine decarboxylase / phosphopantothenate---cysteine ligase: Dfp.
4) Pantetheine 4'-phosphate => Dephospho-CoA. ATP + Pantetheine 4'-phosphate <=> Diphosphate + Dephospho-CoA (R03035, EC 2.7.7.3). Catalysed by pantetheine-phosphate adenylyltransferase: CXIVA_22860.
5) Dephospho-CoA => CoA. ATP + Dephospho-CoA <=> ADP + CoA (R00130, EC 2.7.1.24). Catalysed by dephospho-CoA kinase: CXIVA_20550.

[C1-unit interconversion, prokaryotes (module M00140, complete in this genome)]
1) Tetrahydrofolate => 5,10-Methylenetetrahydrofolate. 5,10-Methylenetetrahydrofolate + Glycine + H2O <=> Tetrahydrofolate + L-Serine (R00945, EC 2.1.2.1). Catalysed by glycine hydroxymethyltransferase: GlyA (CXIVA_16750).
2) 5,10-Methylenetetrahydrofolate <=> 5,10-Methenyltetrahydrofolate. 5,10-Methylenetetrahydrofolate + NADP+ <=> 5,10-Methenyltetrahydrofolate + NADPH (R01220, EC 1.5.1.5). Catalysed by methylenetetrahydrofolate dehydrogenase (NADP+) / methenyltetrahydrofolate cyclohydrolase: CXIVA_22270.
3) 5,10-Methenyltetrahydrofolate <=> 10-Formyltetrahydrofolate. 5,10-Methenyltetrahydrofolate + H2O <=> 10-Formyltetrahydrofolate + H+ (R01655, EC 3.5.4.9). Catalysed by methylenetetrahydrofolate dehydrogenase (NADP+) / methenyltetrahydrofolate cyclohydrolase: CXIVA_22270; methenyltetrahydrofolate cyclohydrolase: CXIVA_22600.
4) 10-Formyltetrahydrofolate => Tetrahydrofolate. Tetrahydrofolate + Formate + ATP <=> ADP + Orthophosphate + 10-Formyltetrahydrofolate (R00943, EC 6.3.4.3). Catalysed by formate--tetrahydrofolate ligase: MIS1 (CXIVA_22590).

[Cobalamin biosynthesis, anaerobic, uroporphyrinogen III => sirohydrochlorin => cobyrinate a,c-diamide (module M00924, partly present)]
1) Uroporphyrinogen III => Precorrin 2. 2 S-Adenosyl-L-methionine + Uroporphyrinogen III <=> 2 S-Adenosyl-L-homocysteine + Precorrin 2 (R03194, EC 2.1.1.107). Catalysed by uroporphyrinogen III methyltransferase / synthase: CysG (CXIVA_15060).
2) Precorrin 2 => Sirohydrochlorin. Precorrin 2 + NAD+ <=> Sirohydrochlorin + NADH + H+ (R03947, EC 1.3.1.76). Catalysed by precorrin-2 dehydrogenase: CysG (CXIVA_15050).
3) Sirohydrochlorin => Cobalt-sirohydrochlorin. Sirohydrochlorin + Cobalt ion <=> Cobalt-sirohydrochlorin + 2 H+ (R05807, EC 4.99.1.3). Catalysed by sirohydrochlorin cobaltochelatase: CXIVA_20240.
4) Cobalt-sirohydrochlorin => Cobalt-factor III. Cobalt-sirohydrochlorin + S-Adenosyl-L-methionine <=> Cobalt-factor III + S-Adenosyl-L-homocysteine (R05808, EC 2.1.1.151). Catalysed by precorrin-2/cobalt-factor-2 C20-methyltransferase: CobF (CXIVA_15520).
5) Cobalt-factor III => Cobalt-precorrin 4. S-Adenosyl-L-methionine + Cobalt-factor III + Reduced acceptor <=> S-Adenosyl-L-homocysteine + Cobalt-precorrin 4 + Acceptor (R11580, EC 2.1.1.272). Catalysed by precorrin-3B C17-methyltransferase / cobalt-factor III methyltransferase: CXIVA_12190.
6) Cobalt-precorrin 4 => Cobalt-precorrin 5A. Cobalt-precorrin 4 + S-Adenosyl-L-methionine <=> Cobalt-precorrin 5A + S-Adenosyl-L-homocysteine (R05810, EC 2.1.1.271). Catalysed by precorrin-4/cobalt-precorrin-4 C11-methyltransferase: CXIVA_12170.
7) Cobalt-precorrin 5A => Cobalt-precorrin 5B. Cobalt-precorrin 5A + H2O <=> Cobalt-precorrin 5B + Acetaldehyde (R07772, EC 3.7.1.12). Catalysed by cobalt-precorrin 5A hydrolase: CXIVA_12180.
8) Cobalt-precorrin 5B => Cobalt-precorrin 6. Cobalt-precorrin 5B + S-Adenosyl-L-methionine <=> Cobalt-precorrin 6 + S-Adenosyl-L-homocysteine (R07773, EC 2.1.1.195). Catalysed by cobalt-precorrin-5B (C1)-methyltransferase: CXIVA_12160.
9) Cobalt-precorrin 6 => Cobalt-dihydro-precorrin 6. Cobalt-precorrin 6 + NADH + H+ <=> Cobalt-dihydro-precorrin 6 + NAD+ (R05812, EC 1.3.1.106). Catalysed by precorrin-6A/cobalt-precorrin-6A reductase: CobK (CXIVA_12200).
10) Cobalt-dihydro-precorrin 6 => Cobalt-precorrin 7. Cobalt-dihydro-precorrin 6 + S-Adenosyl-L-methionine <=> Cobalt-precorrin 7 + S-Adenosyl-L-homocysteine + CO2 (R07774, EC 2.1.1.196). Catalysed by precorrin-6B C5,15-methyltransferase / cobalt-precorrin-6B C5,C15-methyltransferase: CXIVA_12210.
11) Cobalt-precorrin 7 => Cobalt-precorrin 8. Cobalt-precorrin 7 + S-Adenosyl-L-methionine <=> Cobalt-precorrin 8 + S-Adenosyl-L-homocysteine (R07775, EC 2.1.1.289). Catalysed by precorrin-6B C5,15-methyltransferase / cobalt-precorrin-6B C5,C15-methyltransferase: CXIVA_12210.
12) Cobalt-precorrin 8 <=> Cobyrinate (R05814, EC 5.4.99.60). Catalysed by precorrin-8X/cobalt-precorrin-8 methylmutase: CXIVA_12240.
13) Cobyrinate => Cob(II)yrinate a,c diamide. Cobyrinate + 2 L-Glutamine + 2 ATP + 2 H2O <=> Cob(II)yrinate a,c diamide + 2 L-Glutamate + 2 ADP + 2 Orthophosphate (R05815, EC 6.3.5.11). Catalysed by cobyrinic acid a,c-diamide synthase: CXIVA_12220.

[Riboflavin biosynthesis, plants and bacteria, GTP => riboflavin/FMN/FAD (module M00125, partly present)]
1) GTP => 2,5-Diamino-6-(5-phospho-D-ribosylamino)pyrimidin-4(3H)-one. GTP + 4 H2O <=> Formate + 2,5-Diamino-6-(5-phospho-D-ribosylamino)pyrimidin-4(3H)-one + 2 Orthophosphate (R00425, EC 3.5.4.25). Catalysed by 3,4-dihydroxy 2-butanone 4-phosphate synthase / GTP cyclohydrolase II: RibA (CXIVA_14060).
2) 2,5-Diamino-6-(5-phospho-D-ribosylamino)pyrimidin-4(3H)-one => 5-Amino-6-(5'-phosphoribosylamino)uracil. 2,5-Diamino-6-(5-phospho-D-ribosylamino)pyrimidin-4(3H)-one + H2O <=> 5-Amino-6-(5'-phosphoribosylamino)uracil + Ammonia (R03459, EC 3.5.4.26). Catalysed by diaminohydroxyphosphoribosylaminopyrimidine deaminase / 5-amino-6-(5-phosphoribosylamino)uracil reductase: RibD (CXIVA_14040).
3) 5-Amino-6-(5'-phosphoribosylamino)uracil => 5-Amino-6-(5'-phospho-D-ribitylamino)uracil. 5-Amino-6-(5'-phospho-D-ribitylamino)uracil + NADP+ <=> 5-Amino-6-(5'-phosphoribosylamino)uracil + NADPH + H+ (R03458, EC 1.1.1.193). Catalysed by diaminohydroxyphosphoribosylaminopyrimidine deaminase / 5-amino-6-(5-phosphoribosylamino)uracil reductase: RibD.
4) 5-Amino-6-(5'-phospho-D-ribitylamino)uracil => 5-Amino-6-(1-D-ribitylamino)uracil. Reaction R07280.
5) New starting compound: D-Ribulose 5-phosphate => L-3,4-Dihydroxybutan-2-one 4-phosphate. D-Ribulose 5-phosphate <=> L-3,4-Dihydroxybutan-2-one 4-phosphate + Formate (R07281, EC 4.1.99.12). Catalysed by 3,4-dihydroxy 2-butanone 4-phosphate synthase / GTP cyclohydrolase II: RibA.
6) 5-Amino-6-(1-D-ribitylamino)uracil + L-3,4-Dihydroxybutan-2-one 4-phosphate => 6,7-Dimethyl-8-(D-ribityl)lumazine. 5-Amino-6-(1-D-ribitylamino)uracil + L-3,4-Dihydroxybutan-2-one 4-phosphate <=> 6,7-Dimethyl-8-(D-ribityl)lumazine + 2 H2O + Orthophosphate (R04457, EC 2.5.1.78). Catalysed by 6,7-dimethyl-8-ribityllumazine synthase: CXIVA_14070.
7) 6,7-Dimethyl-8-(D-ribityl)lumazine => Riboflavin. 2 6,7-Dimethyl-8-(D-ribityl)lumazine <=> Riboflavin + 5-Amino-6-(1-D-ribitylamino)uracil (R00066, EC 2.5.1.9). Catalysed by riboflavin synthase: CXIVA_14050.
8) Riboflavin => FMN. ATP + Riboflavin <=> ADP + FMN (R00549, EC 2.7.1.26). Catalysed by riboflavin kinase / FMN adenylyltransferase: RibF (CXIVA_23330).
9) FMN => FAD. ATP + FMN <=> Diphosphate + FAD (R00161, EC 2.7.7.2). Catalysed by riboflavin kinase / FMN adenylyltransferase: RibF.

[Cobalamin biosynthesis, aerobic, uroporphyrinogen III => precorrin 2 => cobyrinate a,c-diamide (module M00925, partly present)]
1) Uroporphyrinogen III => Precorrin 2. Reaction R03194 (CysG), as in step 1 of module M00924.
2) Precorrin 2 => Precorrin 3A. S-Adenosyl-L-methionine + Precorrin 2 <=> S-Adenosyl-L-homocysteine + Precorrin 3A + H+ (R03948, EC 2.1.1.130). Catalysed by precorrin-2/cobalt-factor-2 C20-methyltransferase: CobF.
3) Precorrin 3A => Precorrin 3B. Reaction R05217.
4) Precorrin 3B => Precorrin 4. S-Adenosyl-L-methionine + Precorrin 3B <=> S-Adenosyl-L-homocysteine + Precorrin 4 (R05180, EC 2.1.1.131). Catalysed by precorrin-3B C17-methyltransferase / cobalt-factor III methyltransferase: CXIVA_12190.
5) Precorrin 4 => Precorrin 5. S-Adenosyl-L-methionine + Precorrin 4 <=> S-Adenosyl-L-homocysteine + Precorrin 5 (R05181, EC 2.1.1.133). Catalysed by precorrin-4/cobalt-precorrin-4 C11-methyltransferase: CXIVA_12170.
6) Precorrin 5 => Precorrin 6X. Reaction R05219.
7) Precorrin 6X => Precorrin 6Y. Precorrin 6Y + NADP+ <=> Precorrin 6X + NADPH + H+ (R05150, EC 1.3.1.54). Catalysed by precorrin-6A/cobalt-precorrin-6A reductase: CobK.
8) Precorrin 6Y => Precorrin 8X. 2 S-Adenosyl-L-methionine + Precorrin 6Y <=> 2 S-Adenosyl-L-homocysteine + Precorrin 8X + CO2 (R05149, EC 2.1.1.132). Catalysed by precorrin-6B C5,15-methyltransferase / cobalt-precorrin-6B C5,C15-methyltransferase: CXIVA_12210.
9) Precorrin 8X <=> Hydrogenobyrinate (R05177, EC 5.4.99.61). Catalysed by precorrin-8X/cobalt-precorrin-8 methylmutase: CXIVA_12240.
10) Hydrogenobyrinate => Hydrogenobyrinate a,c diamide. Hydrogenobyrinate + 2 L-Glutamine + 2 ATP + 2 H2O <=> Hydrogenobyrinate a,c diamide + 2 Orthophosphate + 2 L-Glutamate + 2 ADP (R05224, EC 6.3.5.9). Catalysed by cobyrinic acid a,c-diamide synthase: CXIVA_12220.
11) Hydrogenobyrinate a,c diamide => Cob(II)yrinate a,c diamide. Reaction R05227.

[Thiamine biosynthesis, prokaryotes, AIR (+ DXP/tyrosine) => TMP/TPP (module M00127, partly present)]
1) Sulfur-carrier protein => Adenylyl-[sulfur-carrier protein]. Reaction R07459.
2) Adenylyl-[sulfur-carrier protein] => Thiocarboxy-[sulfur-carrier protein]. [Enzyme]-S-sulfanylcysteine + Adenylyl-[sulfur-carrier protein] + Reduced acceptor <=> AMP + Thiocarboxy-[sulfur-carrier protein] + [Enzyme]-cysteine + Acceptor (R07461, EC 2.8.1.4). Catalysed by tRNA uracil 4-sulfurtransferase: CXIVA_21720.
3) New starting compound: L-Tyrosine => Iminoglycine. L-Tyrosine + S-Adenosyl-L-methionine + Reduced acceptor <=> Iminoglycine + 4-Cresol + 5'-Deoxyadenosine + L-Methionine + Acceptor (R10246, EC 4.1.99.19). Catalysed by 2-iminoacetate synthase: CXIVA_17300.
4) 1-Deoxy-D-xylulose 5-phosphate + Iminoglycine + Thiocarboxy-[sulfur-carrier protein] => 2-[(2R,5Z)-2-Carboxy-4-methylthiazol-5(2H)-ylidene]ethyl phosphate. 1-Deoxy-D-xylulose 5-phosphate + Iminoglycine + Thiocarboxy-[sulfur-carrier protein] <=> 2-[(2R,5Z)-2-Carboxy-4-methylthiazol-5(2H)-ylidene]ethyl phosphate + Sulfur-carrier protein + 2 H2O (R10247, EC 2.8.1.10). Catalysed by thiazole synthase: CXIVA_17290.
5) 2-[(2R,5Z)-2-Carboxy-4-methylthiazol-5(2H)-ylidene]ethyl phosphate => 2-(2-Carboxy-4-methylthiazol-5-yl)ethyl phosphate. Reaction R09977.
6) New starting compound: Aminoimidazole ribotide => 4-Amino-2-methyl-5-(phosphooxymethyl)pyrimidine. Aminoimidazole ribotide + S-Adenosyl-L-methionine <=> 4-Amino-2-methyl-5-(phosphooxymethyl)pyrimidine + 5'-Deoxyadenosine + L-Methionine + Formate + CO (R03472, EC 4.1.99.17). Catalysed by phosphomethylpyrimidine synthase: CXIVA_14740.
7) 4-Amino-2-methyl-5-(phosphooxymethyl)pyrimidine => 4-Amino-5-hydroxymethyl-2-methylpyrimidine diphosphate. ATP + 4-Amino-2-methyl-5-(phosphooxymethyl)pyrimidine <=> ADP + 4-Amino-5-hydroxymethyl-2-methylpyrimidine diphosphate (R04509, EC 2.7.4.7). Catalysed by hydroxymethylpyrimidine/phosphomethylpyrimidine kinase: CXIVA_14730.
8) 4-Amino-5-hydroxymethyl-2-methylpyrimidine diphosphate + 2-(2-Carboxy-4-methylthiazol-5-yl)ethyl phosphate => Thiamin monophosphate. 4-Amino-5-hydroxymethyl-2-methylpyrimidine diphosphate + 2-(2-Carboxy-4-methylthiazol-5-yl)ethyl phosphate <=> Thiamin monophosphate + Diphosphate + CO2 (R10712, EC 2.5.1.3). Catalysed by thiamine-phosphate pyrophosphorylase: CXIVA_04740.
9) Thiamin monophosphate => Thiamin diphosphate. Reaction R00617.

[Heme biosynthesis, plants and bacteria, glutamate => heme (module M00121, partly present)]
1) L-Glutamate => L-Glutamyl-tRNA(Glu). tRNA(Glu) + L-Glutamate + ATP <=> L-Glutamyl-tRNA(Glu) + Diphosphate + AMP (R05578, EC 6.1.1.17). Catalysed by glutamyl-tRNA synthetase: CXIVA_13400.
2) L-Glutamyl-tRNA(Glu) => (S)-4-Amino-5-oxopentanoate. L-Glutamyl-tRNA(Glu) + NADPH + H+ <=> (S)-4-Amino-5-oxopentanoate + tRNA(Glu) + NADP+ (R04109, EC 1.2.1.70). Catalysed by glutamyl-tRNA reductase: HemA (CXIVA_15040).
3) (S)-4-Amino-5-oxopentanoate => 5-Aminolevulinate. 5-Aminolevulinate <=> (S)-4-Amino-5-oxopentanoate (R02272, EC 5.4.3.8). Catalysed by glutamate-1-semialdehyde 2,1-aminomutase: HemL (CXIVA_15080).
4) 5-Aminolevulinate => Porphobilinogen. 2 5-Aminolevulinate <=> Porphobilinogen + 2 H2O (R00036, EC 4.2.1.24). Catalysed by porphobilinogen synthase: HemB (CXIVA_15070).
5) Porphobilinogen => Hydroxymethylbilane. Reaction R00084.
6) Hydroxymethylbilane => Uroporphyrinogen III. Hydroxymethylbilane <=> Uroporphyrinogen III + H2O (R03165, EC 4.2.1.75). Catalysed by uroporphyrinogen III methyltransferase / synthase: CysG.
7) Uroporphyrinogen III => Coproporphyrinogen III. Uroporphyrinogen III <=> Coproporphyrinogen III + 4 CO2 (R03197, EC 4.1.1.37). Catalysed by uroporphyrinogen decarboxylase: CXIVA_04640, CXIVA_07390.
8) Coproporphyrinogen III => Protoporphyrinogen IX. Reaction R03220 or R06895.
9) Protoporphyrinogen IX => Protoporphyrin. Reaction R03222 or R09489 or R12605.
10) Protoporphyrin => Heme. Reaction R00310.

[Pimeloyl-ACP biosynthesis, BioC-BioH pathway, malonyl-ACP => pimeloyl-ACP (module M00572, partly present)]
1) Malonyl-[acyl-carrier protein] => Malonyl-[acp] methyl ester. Reaction R09543.
2) Malonyl-[acp] methyl ester => 3-Ketoglutaryl-[acp] methyl ester. Malonyl-[acp] methyl ester + Malonyl-[acyl-carrier protein] <=> 3-Ketoglutaryl-[acp] methyl ester + CO2 + Acyl-carrier protein (R10115, EC 2.3.1.179). Catalysed by 3-oxoacyl-[acyl-carrier-protein] synthase II: FabB (CXIVA_03540).
3) 3-Ketoglutaryl-[acp] methyl ester => 3-Hydroxyglutaryl-[acp] methyl ester. 3-Ketoglutaryl-[acp] methyl ester + NADPH + H+ <=> 3-Hydroxyglutaryl-[acp] methyl ester + NADP+ (R10116, EC 1.1.1.100). Catalysed by 3-oxoacyl-[acyl-carrier protein] reductase: CXIVA_03550.
4) 3-Hydroxyglutaryl-[acp] methyl ester => Enoylglutaryl-[acp] methyl ester. 3-Hydroxyglutaryl-[acp] methyl ester <=> Enoylglutaryl-[acp] methyl ester + H2O (R10117, EC 4.2.1.59). Catalysed by 3-hydroxyacyl-[acyl-carrier-protein] dehydratase: CXIVA_03530.
5) Enoylglutaryl-[acp] methyl ester => Glutaryl-[acp] methyl ester. Reaction R10118.
6) Glutaryl-[acp] methyl ester => 3-Ketopimeloyl-[acp] methyl ester. Glutaryl-[acp] methyl ester + Malonyl-[acyl-carrier protein] <=> 3-Ketopimeloyl-[acp] methyl ester + CO2 + Acyl-carrier protein (R10119, EC 2.3.1.179). Catalysed by 3-oxoacyl-[acyl-carrier-protein] synthase II: FabB.
7) 3-Ketopimeloyl-[acp] methyl ester => 3-Hydroxypimeloyl-[acp] methyl ester. 3-Ketopimeloyl-[acp] methyl ester + NADPH + H+ <=> 3-Hydroxypimeloyl-[acp] methyl ester + NADP+ (R10120, EC 1.1.1.100). Catalysed by 3-oxoacyl-[acyl-carrier protein] reductase: CXIVA_03550.
8) 3-Hydroxypimeloyl-[acp] methyl ester => Enoylpimeloyl-[acp] methyl ester. 3-Hydroxypimeloyl-[acp] methyl ester <=> Enoylpimeloyl-[acp] methyl ester + H2O (R10121, EC 4.2.1.59). Catalysed by 3-hydroxyacyl-[acyl-carrier-protein] dehydratase: CXIVA_03530.
9) Enoylpimeloyl-[acp] methyl ester => Pimeloyl-[acyl-carrier protein] methyl ester. Reaction R10122.
10) Pimeloyl-[acyl-carrier protein] methyl ester => Pimeloyl-[acyl-carrier protein]. Reaction R09725.

[Adenine ribonucleotide biosynthesis, IMP => ADP,ATP (module M00049, partly present)]
1) IMP => N6-(1,2-Dicarboxyethyl)-AMP. GTP + IMP + L-Aspartate <=> GDP + Orthophosphate + N6-(1,2-Dicarboxyethyl)-AMP (R01135, EC 6.3.4.4). Catalysed by adenylosuccinate synthase: CXIVA_02660.
2) N6-(1,2-Dicarboxyethyl)-AMP => AMP. N6-(1,2-Dicarboxyethyl)-AMP <=> Fumarate + AMP (R01083, EC 4.3.2.2). Catalysed by adenylosuccinate lyase: PurB (CXIVA_14420), CXIVA_24910.
3) AMP => ADP. ATP + AMP <=> 2 ADP (R00127, EC 2.7.4.3). Catalysed by adenylate kinase: CXIVA_18100.
4) ADP => ATP. Reaction R00331.

[Pyrimidine ribonucleotide biosynthesis, UMP => UDP/UTP,CDP/CTP (module M00052, partly present)]
1) UMP <=> UDP. ATP + UMP <=> ADP + UDP (R00158, EC 2.7.4.22). Catalysed by uridylate kinase: PyrH (CXIVA_23530).
2) UDP <=> UTP. Reaction R00156.
3) UTP => CTP. ATP + UTP + Ammonia <=> ADP + Orthophosphate + CTP (R00571, EC 6.3.4.2). Catalysed by CTP synthase: CXIVA_03720. Alternatively: ATP + UTP + L-Glutamine + H2O <=> ADP + Orthophosphate + CTP + L-Glutamate (R00573, EC 6.3.4.2). Catalysed by CTP synthase: CXIVA_03720.
4) CTP <=> CDP. Reaction R00570.

[Further reactions]
1,4-Dihydroxy-2-naphthoate + all-trans-Polyprenyl diphosphate => Demethylmenaquinol. all-trans-Polyprenyl diphosphate + 1,4-Dihydroxy-2-naphthoate <=> Demethylmenaquinol + Diphosphate + CO2 (R10757, EC 2.5.1.74). Catalysed by 1,4-dihydroxy-2-naphthoate polyprenyltransferase: CXIVA_23830.
4-Hydroxy-3-polyprenylbenzoate => 2-Polyprenylphenol. 2-Polyprenylphenol + CO2 <=> 4-Hydroxy-3-polyprenylbenzoate (R04985, EC 4.1.1.98). Catalysed by flavin prenyltransferase: CXIVA_05890.
7,8-Dihydroneopterin => 6-(Hydroxymethyl)-7,8-dihydropterin. 7,8-Dihydroneopterin <=> Glycolaldehyde + 6-(Hydroxymethyl)-7,8-dihydropterin (R03504, EC 4.1.2.25). Catalysed by dihydroneopterin aldolase / 2-amino-4-hydroxy-6-hydroxymethyldihydropteridine diphosphokinase: CXIVA_09490.
6-(Hydroxymethyl)-7,8-dihydropterin => Dihydropteroate. 6-(Hydroxymethyl)-7,8-dihydropterin + 4-Aminobenzoate <=> Dihydropteroate + H2O (R03066, EC 2.5.1.15). Catalysed by dihydropteroate synthase: CXIVA_09480.
6-Hydroxymethyl-7,8-dihydropterin diphosphate => Dihydropteroate. 6-Hydroxymethyl-7,8-dihydropterin diphosphate + 4-Aminobenzoate <=> Diphosphate + Dihydropteroate (R03067, EC 2.5.1.15). Catalysed by dihydropteroate synthase: CXIVA_09480.
Dihydropteroate => Dihydrofolate. ATP + Dihydropteroate + L-Glutamate <=> ADP + Orthophosphate + Dihydrofolate (R02237, EC 6.3.2.12, 6.3.2.17). Catalysed by dihydrofolate synthase / folylpolyglutamate synthase: CXIVA_02720, CXIVA_13810.
Dihydrofolate <=> Tetrahydrofolate. Tetrahydrofolate + NAD+ <=> Dihydrofolate + NADH + H+ (R00936, EC 1.5.1.3). Catalysed by dihydrofolate reductase: CXIVA_16490.
Dihydrofolate <=> Tetrahydrofolate. Tetrahydrofolate + NADP+ <=> Dihydrofolate + NADPH + H+ (R00939, EC 1.5.1.3). Catalysed by dihydrofolate reductase: CXIVA_16490.
UDP-glucose => UDP-glucuronate. UDP-glucose + H2O + 2 NAD+ <=> UDP-glucuronate + 2 NADH + 2 H+ (R00286, EC 1.1.1.22). Catalysed by UDPglucose 6-dehydrogenase: CXIVA_25190.
2-Oxo-3-hydroxy-4-phosphobutanoate <=> O-Phospho-4-hydroxy-L-threonine. O-Phospho-4-hydroxy-L-threonine + 2-Oxoglutarate <=> 2-Oxo-3-hydroxy-4-phosphobutanoate + L-Glutamate (R05085, EC 2.6.1.52). Catalysed by phosphoserine aminotransferase: CXIVA_21880.
Thiamine => Thiamin diphosphate. ATP + Thiamine <=> AMP + Thiamin diphosphate (R00619, EC 2.7.6.2). Catalysed by thiamine pyrophosphokinase: HI80 (CXIVA_25880).
Dethiobiotin => Biotin. Dethiobiotin + Sulfur donor + 2 S-Adenosyl-L-methionine + 2 e- + 2 H+ <=> Biotin + 2 L-Methionine + 2 5'-Deoxyadenosine (R01078, EC 2.8.1.6). Catalysed by biotin synthase: CXIVA_03660, CXIVA_15550.
(2R)-3-Sulfolactate => 3-Sulfopyruvate. (2R)-3-Sulfolactate + NAD+ <=> 3-Sulfopyruvate + NADH + H+ (R07136, EC 1.1.1.337). Catalysed by L-2-hydroxycarboxylate dehydrogenase (NAD+): CXIVA_05030.
GTP => (8S)-3',8-Cyclo-7,8-dihydroguanosine 5'-triphosphate. GTP + S-Adenosyl-L-methionine + Reduced acceptor <=> (8S)-3',8-Cyclo-7,8-dihydroguanosine 5'-triphosphate + 5'-Deoxyadenosine + L-Methionine + Acceptor (R09394, EC 4.1.99.22). Catalysed by GTP 3',8-cyclase: CXIVA_05770.
(8S)-3',8-Cyclo-7,8-dihydroguanosine 5'-triphosphate => Precursor Z. (8S)-3',8-Cyclo-7,8-dihydroguanosine 5'-triphosphate + H2O <=> Precursor Z + Diphosphate (R11372, EC 4.6.1.17). Catalysed by cyclic pyranopterin monophosphate synthase: CXIVA_05810.
Molybdopterin => Adenylated molybdopterin. ATP + Molybdopterin <=> Diphosphate + Adenylated molybdopterin (R09726, EC 2.7.7.75). Catalysed by molybdopterin adenylyltransferase: CXIVA_05780.
3-Aminopropanal => beta-Alanine. 3-Aminopropanal + NAD+ + H2O <=> beta-Alanine + NADH + H+ (R00904, EC 1.2.1.3). Catalysed by aldehyde dehydrogenase (NAD+): CXIVA_06100.
12,18-Didecarboxysiroheme <=> Fe-coproporphyrin III (R12001). Catalysed by Fe-coproporphyrin III synthase: CXIVA_23810.
L-Glutamate => gamma-L-Glutamyl-L-cysteine. ATP + L-Glutamate + L-Cysteine <=> ADP + Orthophosphate + gamma-L-Glutamyl-L-cysteine (R00894, EC 6.3.2.2). Catalysed by glutamate---cysteine ligase: CXIVA_15260.
Chorismate => 4-Amino-4-deoxychorismate. Chorismate + L-Glutamine <=> 4-Amino-4-deoxychorismate + L-Glutamate (R01716, EC 2.6.1.85). Catalysed by para-aminobenzoate synthetase component II: CXIVA_10730; para-aminobenzoate synthetase component I: CXIVA_10740.
4-Amino-4-deoxychorismate => 4-Aminobenzoate. 4-Amino-4-deoxychorismate <=> 4-Aminobenzoate + Pyruvate (R05553, EC 4.1.3.38). Catalysed by 4-amino-4-deoxychorismate lyase: CXIVA_10750.
GTP => 7,8-Dihydroneopterin 3'-triphosphate. GTP + H2O <=> 7,8-Dihydroneopterin 3'-triphosphate + Formate (R00424, EC 3.5.4.16). Catalysed by GTP cyclohydrolase IA: CXIVA_24410.
7,8-Dihydroneopterin 3'-triphosphate => 6-Pyruvoyltetrahydropterin. 7,8-Dihydroneopterin 3'-triphosphate <=> 6-Pyruvoyltetrahydropterin + Triphosphate (R04286, EC 4.2.3.12). Catalysed by 6-pyruvoyltetrahydropterin/6-carboxytetrahydropterin synthase: CXIVA_24430.
4-Methyl-5-(2-phosphooxyethyl)thiazole + 4-Amino-5-hydroxymethyl-2-methylpyrimidine diphosphate => Thiamin monophosphate. 4-Amino-5-hydroxymethyl-2-methylpyrimidine diphosphate + 4-Methyl-5-(2-phosphooxyethyl)thiazole <=> Diphosphate + Thiamin monophosphate (R03223, EC 2.5.1.3). Catalysed by thiamine-phosphate pyrophosphorylase: CXIVA_04740.
NAD+ => NADP+. ATP + NAD+ <=> ADP + NADP+ (R00104, EC 2.7.1.23). Catalysed by NAD+ kinase: CXIVA_24210.
6-Hydroxymethyl-7,8-dihydropterin diphosphate => N-[(7,8-Dihydropterin-6-yl)methyl]-4-(beta-D-ribofuranosyl)aniline 5'-phosphate. 6-Hydroxymethyl-7,8-dihydropterin diphosphate + 4-(beta-D-Ribofuranosyl)aniline 5'-phosphate <=> N-[(7,8-Dihydropterin-6-yl)methyl]-4-(beta-D-ribofuranosyl)aniline 5'-phosphate + Diphosphate (R10339, EC 2.5.1.105). Catalysed by 7,8-dihydropterin-6-yl-methyl-4-(beta-D-ribofuranosyl)aminobenzene 5'-phosphate synthase: CXIVA_21340, CXIVA_22620.
Dihydrofolate <=> Folate. Dihydrofolate + NAD+ <=> Folate + NADH + H+ (R02235, EC 1.5.1.3). Catalysed by dihydrofolate reductase: CXIVA_16490.
Folate => Tetrahydrofolate. Tetrahydrofolate + 2 NAD+ <=> Folate + 2 NADH + 2 H+ (R00937, EC 1.5.1.3). Catalysed by dihydrofolate reductase: CXIVA_16490.
Tetrahydrofolate <=> THF-L-glutamate. ATP + Tetrahydrofolate + L-Glutamate <=> ADP + Orthophosphate + THF-L-glutamate (R00942, EC 6.3.2.17). Catalysed by dihydrofolate synthase / folylpolyglutamate synthase: CXIVA_02720, CXIVA_13810.
Folate => Tetrahydrofolate. Tetrahydrofolate + 2 NADP+ <=> Folate + 2 NADPH + 2 H+ (R00940, EC 1.5.1.3). Catalysed by dihydrofolate reductase: CXIVA_16490.
Dihydrofolate <=> Folate. Dihydrofolate + NADP+ <=> Folate + NADPH + H+ (R02236, EC 1.5.1.3). Catalysed by dihydrofolate reductase: CXIVA_16490.
4-Amino-5-hydroxymethyl-2-methylpyrimidine => 4-Amino-2-methyl-5-(phosphooxymethyl)pyrimidine. ATP + 4-Amino-5-hydroxymethyl-2-methylpyrimidine <=> ADP + 4-Amino-2-methyl-5-(phosphooxymethyl)pyrimidine (R03471, EC 2.7.1.49). Catalysed by hydroxymethylpyrimidine/phosphomethylpyrimidine kinase: CXIVA_14730.
5-(2-Hydroxyethyl)-4-methylthiazole => 4-Methyl-5-(2-phosphooxyethyl)thiazole. ATP + 5-(2-Hydroxyethyl)-4-methylthiazole <=> ADP + 4-Methyl-5-(2-phosphooxyethyl)thiazole (R04448, EC 2.7.1.50). Catalysed by hydroxyethylthiazole kinase: CXIVA_04730.
L-Methionine => S-Adenosyl-L-methionine. Orthophosphate + Diphosphate + S-Adenosyl-L-methionine <=> ATP + L-Methionine + H2O (R00177, EC 2.5.1.6). Catalysed by S-adenosylmethionine synthetase: MetK (CXIVA_11730).
Nicotinate => Nicotinate D-ribonucleotide. Nicotinate D-ribonucleotide + Diphosphate + ADP + Orthophosphate <=> Nicotinate + 5-Phospho-alpha-D-ribose 1-diphosphate + ATP + H2O + H+ (R01724, EC 6.3.4.21). Catalysed by nicotinate phosphoribosyltransferase: CXIVA_05360.
Cob(I)alamin => Cobamide coenzyme. ATP + Cob(I)alamin <=> Triphosphate + Cobamide coenzyme (R01492, EC 2.5.1.17). Catalysed by cob(I)alamin adenosyltransferase: BtuR.
L-Cysteine => [Enzyme]-S-sulfanylcysteine. [Enzyme]-cysteine + L-Cysteine <=> [Enzyme]-S-sulfanylcysteine + L-Alanine (R07460, EC 2.8.1.7). Catalysed by cysteine desulfurase: CXIVA_19690, CXIVA_21710.
7,8-Dihydrobiopterin => Tetrahydrobiopterin. Tetrahydrobiopterin + NADP+ <=> 7,8-Dihydrobiopterin + NADPH + H+ (R11765, EC 1.5.1.3). Catalysed by dihydrofolate reductase: CXIVA_16490.
THF-polyglutamate <=> THF-polyglutamate. ATP + THF-polyglutamate(n) + L-Glutamate <=> ADP + Orthophosphate + THF-polyglutamate(n+1) (R04241, EC 6.3.2.17). Catalysed by dihydrofolate synthase / folylpolyglutamate synthase: CXIVA_02720, CXIVA_13810.

[Modules complete in this genome]
De novo pyrimidine biosynthesis, glutamine (+ PRPP) => UMP (M00051)
C1-unit interconversion, prokaryotes (M00140)
NAD biosynthesis, aspartate => quinolinate => NAD (M00115)
Pantothenate biosynthesis, valine/L-aspartate => pantothenate (M00119)
Coenzyme A biosynthesis, pantothenate => CoA (M00120)
Cobalamin biosynthesis, cobyrinate a,c-diamide => cobalamin (M00122)
